One subsystem of Lactobacillus paracasei subsp. paracasei Lpp125 (Tjmoutinho/Lactobacillus), a genome-scale metabolic model of Lacticaseibacillus paracasei subsp. paracasei Lpp125: 3 reactions and 3 genes.
The model file names no subsystems; reactions are grouped by the subsystem or pathway that their identifiers have in BiGG, VMH, KEGG or MetaCyc, so a group may be only a fragment of its pathway.

reaction | equation | compartment | EC | gene rule | PMID
glutamate racemase | L-Glutamate <-> D-Glutamate | cytosol | 5.1.1.3 | 1256216_._3_._peg_._539 or 1256216_._3_._peg_._1664 | -
UDP-N-acetylmuramoyl-L-alanine:D-glutamate ligase(ADP-forming) | ATP + D-Glutamate + UDP-N-acetylmuramoyl-L-alanine -> ADP + Phosphate + H+ + UDP-N-acetylmuramoyl-L-alanyl-D-glutamate | cytosol | 6.3.2.9 | 1256216_._3_._peg_._3006 | -
UDP-N-acetylmuramate:L-alanine ligase (ADP-forming) | ATP + L-Alanine + UDP-MurNAc -> ADP + Phosphate + H+ + UDP-N-acetylmuramoyl-L-alanine | cytosol | 6.3.2.8 | - | -

Subsystem: D-Glutamine and D-glutamate metabolism